One subsystem of RA7 (SystemsBioinformatics/pub-data), a genome-scale metabolic model of Pseudomonas putida KT2440: 3 reactions and 7 genes.

1. 2-oxoglutaramate amidase;2-ketoglutaramate amidase;2-oxoglutaramate omega-amidase, EC 3.5.1.111
   2-oxoglutaramate + H2O => 2-oxoglutarate + ammonium  (system)
   Genes: PP_0859 or PP_0939 or PP_4463
   Evidence: PMID 21288482

2. 4-aminobutyrate aminotransferase;gamma-aminobutyrate transaminase;4-aminobutyrate transaminase, EC 2.6.1.19
   2-oxoglutarate + 4-aminobutanoate <=> L-glutamate + succinate semialdehyde  (system)
   Genes: PP_0214 or PP_4108

3. succinate semialdehyde dehydrogenase;succinate-semialdehyde dehydrogenase (NADP+);NADP+-dependent succinate-semialdehyde dehydrogenase, EC 1.2.1.79
   NADP+ + succinate semialdehyde + H2O => NADPH + 2 H+ + succinate  (system)
   Genes: PP_2488 or PP_4422

Subsystem: nicotine degradation I (pyridine pathway)